585528.15 (emmamglass/Gardnerella_Pangenome): Alanine, aspartate and glutamate metabolism
Organism: Gardnerella vaginalis ATCC 14018 = JCM 11026
9 reactions and 13 genes.
The model file names no subsystems; reactions are grouped by the subsystem or pathway that their identifiers have in BiGG, VMH, KEGG or MetaCyc, so a group may be only a fragment of its pathway.
Gene identifiers with a prefix, such as gvg:HMPREF0421_20588, appear to be sequence matches in KEGG and can belong to other species.

1. ARGSS (rxn27717_c), EC 6.3.4.5
   Citrulline + ATP + L-Aspartate → PPi + AMP + 2 H+ + L-Argininosuccinate  (cytosol)
   Genes: gvg:HMPREF0421_20588

2. 2-(Nomega-L-arginino)succinate arginine-lyase (fumarate-forming) (rxn27716_c), EC 4.3.2.1
   L-Argininosuccinate ⇌ L-Arginine + Fumarate  (cytosol)
   Genes: gvg:HMPREF0421_20589

3. GLUN (rxn30680_c), EC 3.5.1.2, 3.5.1.38, 6.3.5.4
   H2O + L-Glutamine → NH3 + L-Glutamate  (cytosol)
   Genes: gvg:HMPREF0421_20758 or gvg:HMPREF0421_20757 or haxi:HAALTHF_04080n

4. Glutamate-Ammonia Ligase (rxn19836_c), EC 6.3.1.2
   ATP + NH3 + L-Glutamate → ADP + Phosphate + L-Glutamine + H+  (cytosol)
   Genes: gvg:HMPREF0421_20521 or gvg:HMPREF0421_20432

5. GOGAT (rxn27889_c), EC 1.4.1.13
   NADP + 2 L-Glutamate ⇌ 2-Oxoglutarate + NADPH + L-Glutamine + H+  (cytosol)
   Genes: dps:DP0632 or pho:PH0876

6. Glutamate Dehydrogenase 2 (rxn27887_c), EC 1.4.1.3, 1.4.1.4
   H2O + NADP + L-Glutamate ⇌ NADPH + NH3 + 2-Oxoglutarate + H+  (cytosol)
   Genes: dps:DP0632 or pho:PH0876

7. ALT (rxn38029_c), EC 2.6.1.2
   2-Oxoglutarate + L-Alanine ⇌ Pyruvate + L-Glutamate  (cytosol)
   Genes: gvg:HMPREF0421_20226 or gvg:HMPREF0421_20798

8. Glucosamine--Fructose-6-Phosphate Aminotransferase (Isomerizing) (rxn32371_c), EC 2.6.1.16
   L-Glutamine + D-fructose-6-phosphate ⇌ L-Glutamate + D-Glucosamine phosphate  (cytosol)
   Genes: gvg:HMPREF0421_20924

9. 2-oxoglutarate-glutamate aminotransferase (rxn30355_c), EC 2.6.1.1
   2-Oxoglutarate + L-Aspartate ⇌ L-Glutamate + Oxaloacetate  (cytosol)
   Genes: gvg:HMPREF0421_20325